A KEGG organism pathway
Organism: Candidatus Phytoplasma asiaticum (Prokaryotes > Bacteria > Mycoplasmatota > Phytoplasma)
Derived from the reference map by orthology, which does not show that the pathway is active here.
Only part of this genome's gene assignments is listed here.

Reactions:
2-Oxoglutarate => Succinyl-CoA. 2-Oxoglutarate + CoA + NAD+ <=> Succinyl-CoA + CO2 + NADH + H+ (R08549, EC 1.2.1.105). Catalysed by dihydrolipoyl dehydrogenase: lpdA (H7686_0002255).
2-Oxoadipate => Glutaryl-CoA. 2-Oxoadipate + CoA + NAD+ <=> Glutaryl-CoA + CO2 + NADH + H+ (R01933, EC 1.2.1.-). Catalysed by dihydrolipoyl dehydrogenase: lpdA.
Pyruvate => Acetyl-CoA. Pyruvate + CoA + NAD+ <=> Acetyl-CoA + CO2 + NADH + H+ (R00209, EC 1.2.1.104). Catalysed by pyruvate dehydrogenase E1 component subunit alpha: pdhA (H7686_0002290); pyruvate dehydrogenase E1 component subunit beta: H7686_0002285; dihydrolipoyl dehydrogenase: lpdA.
3-Methyl-2-oxobutanoic acid => 2-Methylpropanoyl-CoA. 3-Methyl-2-oxobutanoic acid + CoA + NAD+ <=> 2-Methylpropanoyl-CoA + CO2 + NADH + H+ (R01210, EC 1.2.1.25). Catalysed by dihydrolipoyl dehydrogenase: lpdA.
(S)-3-Methyl-2-oxopentanoic acid => (S)-2-Methylbutanoyl-CoA. (S)-3-Methyl-2-oxopentanoic acid + CoA + NAD+ <=> (S)-2-Methylbutanoyl-CoA + CO2 + NADH + H+ (R03171, EC 1.2.1.25). Catalysed by dihydrolipoyl dehydrogenase: lpdA.
4-Methyl-2-oxopentanoate => 3-Methylbutanoyl-CoA. 4-Methyl-2-oxopentanoate + CoA + NAD+ <=> 3-Methylbutanoyl-CoA + CO2 + NADH + H+ (R01651, EC 1.2.1.25). Catalysed by dihydrolipoyl dehydrogenase: lpdA.

Name of this pathway: 2-Oxocarboxylic acid metabolism - Candidatus Phytoplasma asiaticum
KEGG pathway pphy01210
Class: Pathway map
